# De Novo Triacylglycerol Biosynthesis TG(22:0/13:0/i-21:0) (SMP0102479, PW103519)

Organism: Mus musculus
Category: Metabolic
Propagated by homology from PW036961

## Description
A triglyceride (TG, triacylglycerol, TAG, or triacylglyceride) is an ester derived from glycerol and three fatty acids. Triglycerides are the main constituents of body fat in humans and other animals, as well as vegetable fat. They are also present in the blood to enable the bidirectional transference of adipose fat and blood glucose from the liver, and are a major component of human skin oils (Wikipedia). De novo biosynthesis of triglycerides is also known as the phosphatidic acid pathway, and it is mainly associated with the liver and adipose tissue. All membrane-localized enzymes are coloured dark green in the image. First, dihydroxyacetone phosphate (or glycerone phosphate) from glycolysis is used by the cytosolic enzyme glycerol-3-phosphate dehydrogenase [NAD(+)] to synthesize sn-glycerol 3-phosphate. Second, the mitochondrial outer membrane enzyme glycerol-3-phosphate acyltransferase esterifies an acyl-group to the sn-1 position of sn-glycerol 3-phosphate to form 1-acyl-sn-glycerol 3-phosphate (lysophosphatidic acid or LPA). The next three steps are localized to the endoplasmic reticulum membrane. The enzyme 1-acyl-sn-glycerol-3-phosphate acyltransferase converts LPA into phosphatidic acid (1,2-diacyl-sn-glycerol 3-phosphate) by esterifying an acyl-group to the sn-2 position of the glycerol backbone. Next, magnesium-dependent phosphatidate phosphatase catalyzes the conversion of phosphatidic acid into diacylglycerol. Last, the enzyme diacylglycerol O-acyltransferase synthesizes triacylglycerol from diacylglycerol and a fatty acyl-CoA.

## Proteins
Diacylglycerol O-acyltransferase 1 (Dgat1, Q9Z2A7); Glycerol-3-phosphate acyltransferase 1, mitochondrial (Gpam, Q61586); Phosphatidate phosphatase LPIN1 (Lpin1, Q91ZP3); 1-acyl-sn-glycerol-3-phosphate acyltransferase beta (Agpat2, Q8K3K7); Glycerol-3-phosphate dehydrogenase [NAD(+)], cytoplasmic (Gpd1, P13707)

## Metabolites
Coenzyme A; DG(22:0/13:0/0:0); Dihydroxyacetone phosphate; Docosanoyl-CoA; Glycerol 3-phosphate; Hydrogen Ion; Isoheneicosanoyl-CoA; LPA(22:0/0:0); NAD; NADH; PA(22:0/13:0); Phosphate; TG(22:0/13:0/i-21:0); Tridecanoyl-CoA; Water

## Steps
1. NADH + Dihydroxyacetone phosphate + Hydrogen Ion => NAD + Glycerol 3-phosphate; enzyme: Glycerol-3-phosphate dehydrogenase [NAD(+)], cytoplasmic (Gpd1)
2. Docosanoyl-CoA + Glycerol 3-phosphate => Coenzyme A + LPA(22:0/0:0); enzyme: Glycerol-3-phosphate acyltransferase 1, mitochondrial (Gpam)
3. Transport: LPA(22:0/0:0) [Mitochondrial Outer Membrane] => LPA(22:0/0:0) [Endoplasmic Reticulum Membrane]
4. Tridecanoyl-CoA + LPA(22:0/0:0) => Coenzyme A + PA(22:0/13:0); enzyme: 1-acyl-sn-glycerol-3-phosphate acyltransferase beta (Agpat2)
5. PA(22:0/13:0) + Water => Phosphate + DG(22:0/13:0/0:0); enzyme: Phosphatidate phosphatase LPIN1 (Lpin1)
6. Isoheneicosanoyl-CoA + DG(22:0/13:0/0:0) => Coenzyme A + TG(22:0/13:0/i-21:0); enzyme: Diacylglycerol O-acyltransferase 1 (Dgat1)

## Linked pathways
Glycolysis via Dihydroxyacetone phosphate

## References
PMID 8944226